Jerby2010_Liver_Metabolism (synthetichealth/synthea): Vitamin B6 Metabolism
Organism: Homo sapiens
8 reactions and 4 genes.

- H2O + O2 + Pyridoxal => 4-Pyridoxate + Hydrogen peroxide in the cytoplasm. pyridoxal dehydrogenase (EC 1.2.3.8), encoded by AOX1.
- ATP + Pyridoxal => ADP + H+ + Pyridoxal 5'-phosphate in the cytoplasm. pyridoxal kinase (EC 2.7.1.35), encoded by PDXK.
- O2 + Pyridoxine 5'-phosphate <=> Hydrogen peroxide + Pyridoxal 5'-phosphate in the cytoplasm. pyridoxine 5'-phosphate oxidase, encoded by PNPO.
- H2O + O2 + Pyridoxamine 5'-phosphate <=> Hydrogen peroxide + Ammonium + Pyridoxal 5'-phosphate in the cytoplasm. pyridoxamine 5'-phosphate oxidase, encoded by PNPO.
- H2O + Pyridoxine 5'-phosphate => Phosphate + Pyridoxine in the cytoplasm. Pyridoxine 5-phosphate phosphatase (EC 3.1.3.74), encoded by PDXP.
- ATP + Pyridoxine => ADP + H+ + Pyridoxine 5'-phosphate in the cytoplasm. pyridoxine kinase (EC 2.7.1.35), encoded by PDXK.
- H2O + Pyridoxamine 5'-phosphate => Phosphate + Pyridoxamine in the cytoplasm. hypothetical enyme (EC 3.1.3.74), encoded by PDXP.
- ATP + Pyridoxamine => ADP + H+ + Pyridoxamine 5'-phosphate in the cytoplasm. pyridoxamine kinase (EC 2.7.1.35), encoded by PDXK.

Genes: AOX1, PDXK, PDXP, PNPO